Lysine degradation in Nitratifractor salsuginis (strain DSM 16511 / JCM 12458 / E9I37-1)
Subsystem of Path2Models BMID000000141595, a genome-scale metabolic model of Nitratifractor salsuginis (strain DSM 16511 / JCM 12458 / E9I37-1). It holds 2 reactions and 1 gene.
The model assigns no subsystems; reactions are grouped by the KEGG pathway of their KEGG reaction, so a group may be only a fragment of its pathway. Arrows are two-way because the pipeline did not curate directions.

1. N6-(L-1,3-Dicarboxypropyl)-L-lysine:NAD+ oxidoreductase (L-lysine-forming), EC 1.5.1.7
   H2O + L-saccharopine + NAD(+) ⇌ H(+) + NADH(2-) + 2-oxoglutarate + L-lysinium(1+)  (intracellular)
   Genes: Nitsa_1494
   KEGG R00715

2. N6-(L-1,3-Dicarboxypropyl)-L-lysine:NADP+ oxidoreductase (L-lysine-forming), EC 1.5.1.7, 1.5.1.8
   H2O + L-saccharopine + NADP(+) ⇌ H(+) + 2-oxoglutarate + NADPH + L-lysinium(1+)  (intracellular)
   Genes: Nitsa_1494
   KEGG R00716